A KEGG organism pathway
Organism: Candidatus Pantoea carbekii (Prokaryotes > Bacteria > Enterobacteria > Pantoea) (part 3 of 4)
Genes are placed on KEGG's reference pathway by orthology. The organism may not use every step.

Reaction sequence 36
Step 9: meso-2,6-Diaminoheptanedioate <=> L-Lysine. meso-2,6-Diaminoheptanedioate <=> L-Lysine + CO2 (R00451, EC 4.1.1.20). Catalysed by diaminopimelate decarboxylase: lysA (HHS_01480).

Reaction sequence 37 (genes listed for only part of it)
Step 1: Malonyl-[acyl-carrier protein] <=> Malonyl-[acp] methyl ester. Reaction R09543. No gene is listed for this step.
Step 2: Malonyl-[acp] methyl ester <=> 3-Ketoglutaryl-[acp] methyl ester. Malonyl-[acp] methyl ester + Malonyl-[acyl-carrier protein] <=> 3-Ketoglutaryl-[acp] methyl ester + CO2 + Acyl-carrier protein (R10115, EC 2.3.1.41). Catalysed by 3-oxoacyl-[acyl-carrier-protein] synthase I: fabB.
Step 3: 3-Ketoglutaryl-[acp] methyl ester <=> 3-Hydroxyglutaryl-[acp] methyl ester. 3-Ketoglutaryl-[acp] methyl ester + NADPH + H+ <=> 3-Hydroxyglutaryl-[acp] methyl ester + NADP+ (R10116, EC 1.1.1.100). Catalysed by 3-oxoacyl-[acyl-carrier protein] reductase: fabG.
Step 4: 3-Hydroxyglutaryl-[acp] methyl ester <=> Enoylglutaryl-[acp] methyl ester. 3-Hydroxyglutaryl-[acp] methyl ester <=> Enoylglutaryl-[acp] methyl ester + H2O (R10117, EC 4.2.1.59). Catalysed by 3-hydroxyacyl-[acyl-carrier-protein] dehydratase: fabZ.
Step 5: Enoylglutaryl-[acp] methyl ester <=> Glutaryl-[acp] methyl ester. Enoylglutaryl-[acp] methyl ester + NADPH + H+ <=> Glutaryl-[acp] methyl ester + NADP+ (R10118, EC 1.3.1.10). Catalysed by enoyl-[acyl-carrier protein] reductase I: HHS_06340.
Step 6: Glutaryl-[acp] methyl ester <=> 3-Ketopimeloyl-[acp] methyl ester. Glutaryl-[acp] methyl ester + Malonyl-[acyl-carrier protein] <=> 3-Ketopimeloyl-[acp] methyl ester + CO2 + Acyl-carrier protein (R10119, EC 2.3.1.41). Catalysed by 3-oxoacyl-[acyl-carrier-protein] synthase I: fabB.
Step 7: 3-Ketopimeloyl-[acp] methyl ester <=> 3-Hydroxypimeloyl-[acp] methyl ester. 3-Ketopimeloyl-[acp] methyl ester + NADPH + H+ <=> 3-Hydroxypimeloyl-[acp] methyl ester + NADP+ (R10120, EC 1.1.1.100). Catalysed by 3-oxoacyl-[acyl-carrier protein] reductase: fabG.
Step 8: 3-Hydroxypimeloyl-[acp] methyl ester <=> Enoylpimeloyl-[acp] methyl ester. 3-Hydroxypimeloyl-[acp] methyl ester <=> Enoylpimeloyl-[acp] methyl ester + H2O (R10121, EC 4.2.1.59). Catalysed by 3-hydroxyacyl-[acyl-carrier-protein] dehydratase: fabZ.
Step 9: Enoylpimeloyl-[acp] methyl ester <=> Pimeloyl-[acyl-carrier protein] methyl ester. Enoylpimeloyl-[acp] methyl ester + NADPH + H+ <=> Pimeloyl-[acyl-carrier protein] methyl ester + NADP+ (R10122, EC 1.3.1.10). Catalysed by enoyl-[acyl-carrier protein] reductase I: HHS_06340.
Step 10: Pimeloyl-[acyl-carrier protein] methyl ester <=> Pimeloyl-[acyl-carrier protein]. Pimeloyl-[acyl-carrier protein] methyl ester + H2O <=> Pimeloyl-[acyl-carrier protein] + Methanol (R09725, EC 3.1.1.85). Catalysed by pimeloyl-[acyl-carrier protein] methyl ester esterase: bioH (HHS_02040).

Reaction sequence 38 (genes listed for only part of it)
Step 1: D-Glyceraldehyde 3-phosphate + Pyruvate <=> 1-Deoxy-D-xylulose 5-phosphate. Pyruvate + D-Glyceraldehyde 3-phosphate <=> 1-Deoxy-D-xylulose 5-phosphate + CO2 (R05636, EC 2.2.1.7). Catalysed by 1-deoxy-D-xylulose-5-phosphate synthase: dxs (HHS_08100).
Step 2: 1-Deoxy-D-xylulose 5-phosphate <=> 2-C-Methyl-D-erythritol 4-phosphate. 2-C-Methyl-D-erythritol 4-phosphate + NADP+ <=> 1-Deoxy-D-xylulose 5-phosphate + NADPH + H+ (R05688, EC 1.1.1.267). Catalysed by 1-deoxy-D-xylulose-5-phosphate reductoisomerase: dxr (HHS_04460).
Step 3: 2-C-Methyl-D-erythritol 4-phosphate <=> 4-(Cytidine 5'-diphospho)-2-C-methyl-D-erythritol. 2-C-Methyl-D-erythritol 4-phosphate + CTP <=> 4-(Cytidine 5'-diphospho)-2-C-methyl-D-erythritol + Diphosphate (R05633, EC 2.7.7.60). Catalysed by 2-C-methyl-D-erythritol 4-phosphate cytidylyltransferase: ispD (HHS_01760).
Step 4: 4-(Cytidine 5'-diphospho)-2-C-methyl-D-erythritol <=> 2-Phospho-4-(cytidine 5'-diphospho)-2-C-methyl-D-erythritol. 4-(Cytidine 5'-diphospho)-2-C-methyl-D-erythritol + ATP <=> 2-Phospho-4-(cytidine 5'-diphospho)-2-C-methyl-D-erythritol + ADP (R05634, EC 2.7.1.148). Catalysed by 4-diphosphocytidyl-2-C-methyl-D-erythritol kinase: ispE (HHS_05860).
Step 5: 2-Phospho-4-(cytidine 5'-diphospho)-2-C-methyl-D-erythritol <=> 2-C-Methyl-D-erythritol 2,4-cyclodiphosphate. 2-Phospho-4-(cytidine 5'-diphospho)-2-C-methyl-D-erythritol <=> 2-C-Methyl-D-erythritol 2,4-cyclodiphosphate + CMP (R05637, EC 4.6.1.12). Catalysed by 2-C-methyl-D-erythritol 2,4-cyclodiphosphate synthase: ispF (HHS_01770).
Step 6: 2-C-Methyl-D-erythritol 2,4-cyclodiphosphate <=> 1-Hydroxy-2-methyl-2-butenyl 4-diphosphate. 2-C-Methyl-D-erythritol 2,4-cyclodiphosphate + 2 Reduced ferredoxin <=> 1-Hydroxy-2-methyl-2-butenyl 4-diphosphate + H2O + 2 Oxidized ferredoxin (R08689, EC 1.17.7.1). Catalysed by (E)-4-hydroxy-3-methylbut-2-enyl-diphosphate synthase: ispG (HHS_04060). Alternatively: 1-Hydroxy-2-methyl-2-butenyl 4-diphosphate + H2O + Oxidized flavodoxin <=> 2-C-Methyl-D-erythritol 2,4-cyclodiphosphate + Reduced flavodoxin (R10859, EC 1.17.7.3). Catalysed by (E)-4-hydroxy-3-methylbut-2-enyl-diphosphate synthase: ispG.
Step 7: 1-Hydroxy-2-methyl-2-butenyl 4-diphosphate <=> Isopentenyl diphosphate. 1-Hydroxy-2-methyl-2-butenyl 4-diphosphate + 2 Reduced ferredoxin + 2 H+ <=> Isopentenyl diphosphate + 2 Oxidized ferredoxin + H2O (R05884, EC 1.17.7.4). Catalysed by 4-hydroxy-3-methylbut-2-en-1-yl diphosphate reductase: ispH (HHS_05000).
Step 8: Isopentenyl diphosphate <=> Dimethylallyl diphosphate. Reaction R01123. No gene is listed for this step.

Reaction sequence 39 (genes listed for only part of it)
Step 1: D-Erythrose 4-phosphate <=> 4-Phospho-D-erythronate. Reaction R01825. No gene is listed for this step.
Step 2: 4-Phospho-D-erythronate <=> 2-Oxo-3-hydroxy-4-phosphobutanoate. 4-Phospho-D-erythronate + NAD+ <=> 2-Oxo-3-hydroxy-4-phosphobutanoate + NADH + H+ (R04210, EC 1.1.1.290). Catalysed by erythronate-4-phosphate dehydrogenase: pdxB (HHS_05350).
Step 3: 2-Oxo-3-hydroxy-4-phosphobutanoate <=> O-Phospho-4-hydroxy-L-threonine. O-Phospho-4-hydroxy-L-threonine + 2-Oxoglutarate <=> 2-Oxo-3-hydroxy-4-phosphobutanoate + L-Glutamate (R05085, EC 2.6.1.52). Catalysed by phosphoserine aminotransferase: serC.
Step 4: O-Phospho-4-hydroxy-L-threonine <=> 2-Amino-3-oxo-4-phosphonooxybutyrate. O-Phospho-4-hydroxy-L-threonine + NAD+ <=> 2-Amino-3-oxo-4-phosphonooxybutyrate + NADH + H+ (R05681, EC 1.1.1.262). Catalysed by 4-hydroxythreonine-4-phosphate dehydrogenase: pdxA (HHS_04930).
Step 5: 2-Amino-3-oxo-4-phosphonooxybutyrate <=> 3-Amino-2-oxopropyl phosphate. 2-Amino-3-oxo-4-phosphonooxybutyrate <=> 3-Amino-2-oxopropyl phosphate + CO2 (R07406, EC 1.1.1.262). Catalysed by 4-hydroxythreonine-4-phosphate dehydrogenase: pdxA.
Step 6: 3-Amino-2-oxopropyl phosphate <=> Pyridoxine phosphate. 3-Amino-2-oxopropyl phosphate + 1-Deoxy-D-xylulose 5-phosphate <=> Pyridoxine phosphate + Orthophosphate + 2 H2O (R05838, EC 2.6.99.2). Catalysed by pyridoxine 5-phosphate synthase: pdxJ (HHS_04150).
Step 7: Pyridoxine phosphate <=> Pyridoxal phosphate. Pyridoxine phosphate + Oxygen <=> Hydrogen peroxide + Pyridoxal phosphate (R00278, EC 1.4.3.5). Catalysed by pyridoxamine 5'-phosphate oxidase: pdxH (HHS_06450).

Reaction sequence 40 (genes listed for only part of it)
Step 1: L-Glutamate <=> N-Acetyl-L-glutamate. Acetyl-CoA + L-Glutamate <=> CoA + N-Acetyl-L-glutamate (R00259, EC 2.3.1.1). Catalysed by amino-acid N-acetyltransferase: argA (HHS_01580).
Step 2: N-Acetyl-L-glutamate <=> N-Acetyl-L-glutamate 5-phosphate. ATP + N-Acetyl-L-glutamate <=> ADP + N-Acetyl-L-glutamate 5-phosphate (R02649, EC 2.7.2.8). Catalysed by acetylglutamate kinase: argB (HHS_01150).
Step 3: N-Acetyl-L-glutamate 5-phosphate <=> N-Acetyl-L-glutamate 5-semialdehyde. N-Acetyl-L-glutamate 5-semialdehyde + Orthophosphate + NADP+ <=> N-Acetyl-L-glutamate 5-phosphate + NADPH + H+ (R03443, EC 1.2.1.38). Catalysed by N-acetyl-gamma-glutamyl-phosphate reductase: argC (HHS_01140).
Step 4: N-Acetyl-L-glutamate 5-semialdehyde <=> N-Acetylornithine. Reaction R02283. No gene is listed for this step.
Step 5: N-Acetylornithine + Carbamoyl phosphate <=> N-Acetyl-L-citrulline. Reaction R07245. No gene is listed for this step.
Step 6: N-Acetyl-L-citrulline <=> L-Citrulline. N-Acetyl-L-citrulline + H2O <=> Acetate + L-Citrulline (R09107, EC 3.5.1.16). Catalysed by acetylornithine deacetylase: argE (HHS_01130).
Step 7: L-Citrulline + L-Aspartate <=> N-(L-Arginino)succinate. Reaction R01954 (argG), as in step 2 of reaction sequence 28.
Step 8: N-(L-Arginino)succinate <=> L-Arginine + Fumarate. Reaction R01086 (argH), as in step 3 of reaction sequence 28.

Reaction sequence 41 (genes listed for only part of it)
Step 1: L-Glutamyl-tRNA(Glu) <=> (S)-4-Amino-5-oxopentanoate. Reaction R04109. No gene is listed for this step.
Step 2: (S)-4-Amino-5-oxopentanoate <=> 5-Aminolevulinate. Reaction R02272. No gene is listed for this step.
Step 3: 5-Aminolevulinate <=> Porphobilinogen. Reaction R00036. No gene is listed for this step.
Step 4: Porphobilinogen <=> Hydroxymethylbilane. 4 Porphobilinogen + H2O <=> Hydroxymethylbilane + 4 Ammonia (R00084, EC 2.5.1.61). Catalysed by hydroxymethylbilane synthase: hemC (HHS_00120).
Step 5: Hydroxymethylbilane <=> Uroporphyrinogen III. Hydroxymethylbilane <=> Uroporphyrinogen III + H2O (R03165, EC 4.2.1.75). Catalysed by uroporphyrinogen-III synthase: hemD (HHS_00130).
Step 6: Uroporphyrinogen III <=> Precorrin 2. 2 S-Adenosyl-L-methionine + Uroporphyrinogen III <=> 2 S-Adenosyl-L-homocysteine + Precorrin 2 (R03194, EC 2.1.1.107). Catalysed by uroporphyrin-III C-methyltransferase / precorrin-2 dehydrogenase / sirohydrochlorin ferrochelatase: cysG (HHS_01710).
Step 7: Precorrin 2 <=> Sirohydrochlorin. Precorrin 2 + NAD+ <=> Sirohydrochlorin + NADH + H+ (R03947, EC 1.3.1.76). Catalysed by uroporphyrin-III C-methyltransferase / precorrin-2 dehydrogenase / sirohydrochlorin ferrochelatase: cysG.
Step 8: Sirohydrochlorin <=> Siroheme. Siroheme + 2 H+ <=> Fe2+ + Sirohydrochlorin (R02864, EC 4.99.1.4). Catalysed by uroporphyrin-III C-methyltransferase / precorrin-2 dehydrogenase / sirohydrochlorin ferrochelatase: cysG.

Reaction sequence 42 (genes listed for only part of it)
Step 1: Glycine + NAD+ <=> ADP-5-ethyl-4-methylthiazole-2-carboxylate. Reaction R12026. No gene is listed for this step.
Step 2: ADP-5-ethyl-4-methylthiazole-2-carboxylate <=> 2-(2-Carboxy-4-methylthiazol-5-yl)ethyl phosphate. Reaction R10711. No gene is listed for this step.
Step 3: New starting compound: Aminoimidazole ribotide <=> 4-Amino-2-methyl-5-(phosphooxymethyl)pyrimidine. Aminoimidazole ribotide + S-Adenosyl-L-methionine <=> 4-Amino-2-methyl-5-(phosphooxymethyl)pyrimidine + 5'-Deoxyadenosine + L-Methionine + Formate + CO (R03472, EC 4.1.99.17). Catalysed by phosphomethylpyrimidine synthase: thiC (HHS_00640).
Step 4: 4-Amino-2-methyl-5-(phosphooxymethyl)pyrimidine <=> 4-Amino-5-hydroxymethyl-2-methylpyrimidine diphosphate. ATP + 4-Amino-2-methyl-5-(phosphooxymethyl)pyrimidine <=> ADP + 4-Amino-5-hydroxymethyl-2-methylpyrimidine diphosphate (R04509, EC 2.7.4.7). Catalysed by hydroxymethylpyrimidine/phosphomethylpyrimidine kinase: thiD (HHS_05680).
Step 5: 4-Amino-5-hydroxymethyl-2-methylpyrimidine diphosphate + 2-(2-Carboxy-4-methylthiazol-5-yl)ethyl phosphate <=> Thiamin monophosphate. 4-Amino-5-hydroxymethyl-2-methylpyrimidine diphosphate + 2-(2-Carboxy-4-methylthiazol-5-yl)ethyl phosphate <=> Thiamin monophosphate + Diphosphate + CO2 (R10712, EC 2.5.1.3). Catalysed by thiamine-phosphate pyrophosphorylase: thiE (HHS_00630).
Step 6: Thiamin monophosphate <=> Thiamin diphosphate. ATP + Thiamin monophosphate <=> ADP + Thiamin diphosphate (R00617, EC 2.7.4.16). Catalysed by thiamine-monophosphate kinase: thiL (HHS_08080).

Reaction sequence 43
Step 1: Chorismate <=> Prephenate (R01715, EC 5.4.99.5). Catalysed by chorismate mutase / prephenate dehydratase: pheA (HHS_01930); chorismate mutase / prephenate dehydrogenase: tyrA (HHS_01920).
Step 2: Prephenate <=> Phenylpyruvate. Prephenate <=> Phenylpyruvate + H2O + CO2 (R01373, EC 4.2.1.51). Catalysed by chorismate mutase / prephenate dehydratase: pheA.
Step 3: Phenylpyruvate <=> L-Phenylalanine. L-Phenylalanine + 2-Oxoglutarate <=> Phenylpyruvate + L-Glutamate (R00694, EC 2.6.1.1, 2.6.1.9). Catalysed by aspartate aminotransferase: aspC (HHS_07100); histidinol-phosphate aminotransferase: hisC.

Reaction sequence 44
Step 1: Chorismate <=> Prephenate. Reaction R01715 (pheA, tyrA), as in step 1 of reaction sequence 43.
Step 2: Prephenate <=> 3-(4-Hydroxyphenyl)pyruvate. Prephenate + NAD+ <=> 3-(4-Hydroxyphenyl)pyruvate + CO2 + NADH + H+ (R01728, EC 1.3.1.12). Catalysed by chorismate mutase / prephenate dehydrogenase: tyrA.
Step 3: 3-(4-Hydroxyphenyl)pyruvate <=> L-Tyrosine. L-Tyrosine + 2-Oxoglutarate <=> 3-(4-Hydroxyphenyl)pyruvate + L-Glutamate (R00734, EC 2.6.1.1, 2.6.1.9). Catalysed by aspartate aminotransferase: aspC; histidinol-phosphate aminotransferase: hisC.

Reaction sequence 45 (genes listed for only part of it)
Step 1: D-Ribulose 5-phosphate <=> D-Arabinose 5-phosphate. D-Arabinose 5-phosphate <=> D-Ribulose 5-phosphate (R01530, EC 5.3.1.13). Catalysed by arabinose-5-phosphate isomerase: kdsD (HHS_03550).
Step 2: D-Arabinose 5-phosphate <=> 3-Deoxy-D-manno-octulosonate 8-phosphate. 3-Deoxy-D-manno-octulosonate 8-phosphate + Orthophosphate <=> Phosphoenolpyruvate + D-Arabinose 5-phosphate + H2O (R03254, EC 2.5.1.55). Catalysed by 2-dehydro-3-deoxyphosphooctonate aldolase (KDO 8-P synthase): kdsA (HHS_05900).
Step 3: 3-Deoxy-D-manno-octulosonate 8-phosphate <=> 3-Deoxy-D-manno-octulosonate. Reaction R03350. No gene is listed for this step.
Step 4: 3-Deoxy-D-manno-octulosonate <=> CMP-3-deoxy-D-manno-octulosonate. CTP + 3-Deoxy-D-manno-octulosonate <=> Diphosphate + CMP-3-deoxy-D-manno-octulosonate (R03351, EC 2.7.7.38). Catalysed by 3-deoxy-manno-octulosonate cytidylyltransferase (CMP-KDO synthetase): kdsB (HHS_07140).

Reaction sequence 46 (genes listed for only part of it)
Step 1: Tetrahydrofolate <=> 5,10-Methylenetetrahydrofolate. 5,10-Methylenetetrahydrofolate + Glycine + H2O <=> Tetrahydrofolate + L-Serine (R00945, EC 2.1.2.1). Catalysed by glycine hydroxymethyltransferase: glyA1 (HHS_04120).
Step 2: 5,10-Methylenetetrahydrofolate <=> 5,10-Methenyltetrahydrofolate. 5,10-Methylenetetrahydrofolate + NADP+ <=> 5,10-Methenyltetrahydrofolate + NADPH (R01220, EC 1.5.1.5). Catalysed by methylenetetrahydrofolate dehydrogenase (NADP+) / methenyltetrahydrofolate cyclohydrolase: HHS_07790.
Step 3: 5,10-Methenyltetrahydrofolate <=> 10-Formyltetrahydrofolate. 5,10-Methenyltetrahydrofolate + H2O <=> 10-Formyltetrahydrofolate + H+ (R01655, EC 3.5.4.9). Catalysed by methylenetetrahydrofolate dehydrogenase (NADP+) / methenyltetrahydrofolate cyclohydrolase: HHS_07790.
Step 4: 10-Formyltetrahydrofolate <=> Tetrahydrofolate. Reaction R00943. No gene is listed for this step.

Reaction sequence 47 (genes listed for only part of it)
Step 1: Pyruvate <=> (R)-2-Methylmalate. Reaction R07399. No gene is listed for this step.
Step 2: (R)-2-Methylmalate <=> 2-Methylmaleate. (R)-2-Methylmalate <=> 2-Methylmaleate + H2O (R03896, EC 4.2.1.35). Catalysed by 3-isopropylmalate/(R)-2-methylmalate dehydratase large subunit: HHS_04890; 3-isopropylmalate/(R)-2-methylmalate dehydratase small subunit: leuD.
Step 3: 2-Methylmaleate <=> D-erythro-3-Methylmalate. 2-Methylmaleate + H2O <=> D-erythro-3-Methylmalate (R03898, EC 4.2.1.35). Catalysed by 3-isopropylmalate/(R)-2-methylmalate dehydratase large subunit: HHS_04890; 3-isopropylmalate/(R)-2-methylmalate dehydratase small subunit: leuD.
Step 4: D-erythro-3-Methylmalate <=> 2-Oxobutanoate. 2-Oxobutanoate + CO2 + NADH + H+ <=> D-erythro-3-Methylmalate + NAD+ (R00994, EC 1.1.1.85). Catalysed by 3-isopropylmalate dehydrogenase: HHS_04880.

Reaction sequence 48 (genes listed for only part of it)
Step 1: GTP <=> (8S)-3',8-Cyclo-7,8-dihydroguanosine 5'-triphosphate. Reaction R09394. No gene is listed for this step.
Step 2: (8S)-3',8-Cyclo-7,8-dihydroguanosine 5'-triphosphate <=> Precursor Z. Reaction R11372. No gene is listed for this step.
Step 3: Precursor Z <=> Molybdopterin. Precursor Z + 2 Thiocarboxy-[sulfur-carrier protein] <=> Molybdopterin + 2 Sulfur-carrier protein (R09395, EC 2.8.1.12). Catalysed by molybdopterin synthase catalytic subunit: HHS_07380.
Step 4: Molybdopterin <=> Adenylated molybdopterin. ATP + Molybdopterin <=> Diphosphate + Adenylated molybdopterin (R09726, EC 2.7.7.75). Catalysed by molybdopterin adenylyltransferase: mog (HHS_05070).
Step 5: Adenylated molybdopterin <=> Molybdoenzyme molybdenum cofactor. Adenylated molybdopterin + Molybdate <=> Molybdoenzyme molybdenum cofactor + AMP + H2O (R09735, EC 2.10.1.1). Catalysed by molybdopterin molybdotransferase: HHS_07290.

Reaction sequence 49 (genes listed for only part of it)
Step 1: 5-(2-Hydroxyethyl)-4-methylthiazole <=> 4-Methyl-5-(2-phosphooxyethyl)thiazole. Reaction R04448. No gene is listed for this step.
Step 2: New starting compound: 4-Amino-5-hydroxymethyl-2-methylpyrimidine <=> 4-Amino-2-methyl-5-(phosphooxymethyl)pyrimidine. ATP + 4-Amino-5-hydroxymethyl-2-methylpyrimidine <=> ADP + 4-Amino-2-methyl-5-(phosphooxymethyl)pyrimidine (R03471, EC 2.7.1.49). Catalysed by hydroxymethylpyrimidine/phosphomethylpyrimidine kinase: thiD.
Step 3: 4-Amino-2-methyl-5-(phosphooxymethyl)pyrimidine <=> 4-Amino-5-hydroxymethyl-2-methylpyrimidine diphosphate. Reaction R04509 (thiD), as in step 4 of reaction sequence 42.
Step 4: 4-Amino-5-hydroxymethyl-2-methylpyrimidine diphosphate + 4-Methyl-5-(2-phosphooxyethyl)thiazole <=> Thiamin monophosphate. 4-Amino-5-hydroxymethyl-2-methylpyrimidine diphosphate + 4-Methyl-5-(2-phosphooxyethyl)thiazole <=> Diphosphate + Thiamin monophosphate (R03223, EC 2.5.1.3). Catalysed by thiamine-phosphate pyrophosphorylase: thiE.

Reaction sequence 50 (genes listed for only part of it)
Step 1: Dimethylallyl diphosphate + Isopentenyl diphosphate <=> Geranyl diphosphate. Dimethylallyl diphosphate + Isopentenyl diphosphate <=> Diphosphate + Geranyl diphosphate (R01658, EC 2.5.1.1). Catalysed by farnesyl diphosphate synthase: ispA (HHS_08110).
Step 2: Geranyl diphosphate + Isopentenyl diphosphate <=> trans,trans-Farnesyl diphosphate. Geranyl diphosphate + Isopentenyl diphosphate <=> Diphosphate + trans,trans-Farnesyl diphosphate (R02003, EC 2.5.1.10). Catalysed by farnesyl diphosphate synthase: ispA.
Step 3: trans,trans-Farnesyl diphosphate + Isopentenyl diphosphate <=> Geranylgeranyl diphosphate. Reaction R02061. No gene is listed for this step.

Reaction sequence 51 (genes listed for only part of it)
Step 1: Sedoheptulose 7-phosphate <=> D-glycero-alpha-D-manno-Heptose 7-phosphate (R09769, EC 5.3.1.28). Catalysed by D-sedoheptulose 7-phosphate isomerase: gmhA.
Step 2: D-glycero-alpha-D-manno-Heptose 7-phosphate <=> D-glycero-alpha-D-manno-Heptose 1,7-bisphosphate. Reaction R09770. No gene is listed for this step.
Step 3: D-glycero-alpha-D-manno-Heptose 1,7-bisphosphate <=> D-glycero-alpha-D-manno-Heptose 1-phosphate. D-glycero-alpha-D-manno-Heptose 1,7-bisphosphate + H2O <=> D-glycero-alpha-D-manno-Heptose 1-phosphate + Orthophosphate (R09771, EC 3.1.3.83). Catalysed by D-glycero-D-manno-heptose 1,7-bisphosphate phosphatase: HHS_04300.
Step 4: D-glycero-alpha-D-manno-Heptose 1-phosphate <=> GDP-D-glycero-alpha-D-manno-heptose. Reaction R09772. No gene is listed for this step.

Further reactions
* D-Erythrose 4-phosphate + Glycerone phosphate <=> Sedoheptulose 1,7-bisphosphate. Sedoheptulose 1,7-bisphosphate <=> Glycerone phosphate + D-Erythrose 4-phosphate (R01829, EC 4.1.2.13). Catalysed by fructose-bisphosphate aldolase, class II: fbaA.
* L-Methionine <=> S-Adenosyl-L-methionine. Orthophosphate + Diphosphate + S-Adenosyl-L-methionine <=> ATP + L-Methionine + H2O (R00177, EC 2.5.1.6). Catalysed by S-adenosylmethionine synthetase: metK (HHS_03320).
* 1-(5'-Phosphoribosyl)-5-amino-4-(N-succinocarboxamide)-imidazole <=> 1-(5'-Phosphoribosyl)-5-amino-4-imidazolecarboxamide. 1-(5'-Phosphoribosyl)-5-amino-4-(N-succinocarboxamide)-imidazole <=> Fumarate + 1-(5'-Phosphoribosyl)-5-amino-4-imidazolecarboxamide (R04559, EC 4.3.2.2). Catalysed by adenylosuccinate lyase: purB.
* 1-(5'-Phosphoribosyl)-5-amino-4-imidazolecarboxamide <=> 1-(5'-Phosphoribosyl)-5-formamido-4-imidazolecarboxamide. 10-Formyltetrahydrofolate + 1-(5'-Phosphoribosyl)-5-amino-4-imidazolecarboxamide <=> Tetrahydrofolate + 1-(5'-Phosphoribosyl)-5-formamido-4-imidazolecarboxamide (R04560, EC 2.1.2.3). Catalysed by phosphoribosylaminoimidazolecarboxamide formyltransferase / IMP cyclohydrolase: purH (HHS_00700).
* 1-(5'-Phosphoribosyl)-5-formamido-4-imidazolecarboxamide <=> IMP. IMP + H2O <=> 1-(5'-Phosphoribosyl)-5-formamido-4-imidazolecarboxamide (R01127, EC 3.5.4.10). Catalysed by phosphoribosylaminoimidazolecarboxamide formyltransferase / IMP cyclohydrolase: purH.
* trans-Anhydromevalonate 5-phosphate <=> Isopentenyl phosphate. trans-Anhydromevalonate 5-phosphate <=> Isopentenyl phosphate + CO2 (R12895, EC 4.1.1.126). Catalysed by flavin prenyltransferase: ubiX (HHS_05410).
* L-Glutamate <=> L-Glutamyl-tRNA(Glu). tRNA(Glu) + L-Glutamate + ATP <=> L-Glutamyl-tRNA(Glu) + Diphosphate + AMP (R05578, EC 6.1.1.17). Catalysed by glutamyl-tRNA synthetase: gltX (HHS_05250).
* Glycine <=> Ammonia. Glycine + Tetrahydrofolate + NAD+ <=> 5,10-Methylenetetrahydrofolate + Ammonia + CO2 + NADH + H+ (R01221, EC 1.4.1.27). Catalysed by dihydrolipoyl dehydrogenase: lpdA.
* Guanosine <=> alpha-D-Ribose 1-phosphate. Guanosine + Orthophosphate <=> Guanine + alpha-D-Ribose 1-phosphate (R02147, EC 2.4.2.1). Catalysed by purine-nucleoside phosphorylase: deoD (HHS_03280).
* 4-Hydroxy-3-polyprenylbenzoate <=> 2-Polyprenylphenol. 2-Polyprenylphenol + CO2 <=> 4-Hydroxy-3-polyprenylbenzoate (R04985, EC 4.1.1.98). Catalysed by flavin prenyltransferase: ubiX.
* (Z)-But-2-ene-1,2,3-tricarboxylate <=> (2S,3R)-3-Hydroxybutane-1,2,3-tricarboxylate. (2S,3R)-3-Hydroxybutane-1,2,3-tricarboxylate <=> (Z)-But-2-ene-1,2,3-tricarboxylate + H2O (R04425, EC 4.2.1.99). Catalysed by aconitate hydratase A / 2-methylisocitrate dehydratase: acnA.
* Oxaloacetate <=> Phosphoenolpyruvate. ATP + Oxaloacetate <=> ADP + Phosphoenolpyruvate + CO2 (R00341, EC 4.1.1.49). Catalysed by phosphoenolpyruvate carboxykinase (ATP): pckA (HHS_02030).
* Oxaloacetate <=> L-Aspartate. L-Aspartate + 2-Oxoglutarate <=> Oxaloacetate + L-Glutamate (R00355, EC 2.6.1.1). Catalysed by aspartate aminotransferase: aspC.
* Anthraniloyl-CoA <=> 2-Methylquinolin-4-ol. Anthraniloyl-CoA + 2 Malonyl-CoA <=> 2-Methylquinolin-4-ol + 3 CO2 + 3 CoA (R12049, EC 2.3.1.-). Catalysed by acyl carrier protein: acpP (HHS_06870).
* Indoleglycerol phosphate <=> Indole. Indoleglycerol phosphate <=> Indole + D-Glyceraldehyde 3-phosphate (R02340, EC 4.2.1.20). Catalysed by tryptophan synthase alpha chain: HHS_06190; tryptophan synthase beta chain: trpB.
* 3-Methyl-2-oxobutanoic acid <=> 2-Dehydropantoate. 5,10-Methylenetetrahydrofolate + 3-Methyl-2-oxobutanoic acid + H2O <=> Tetrahydrofolate + 2-Dehydropantoate (R01226, EC 2.1.2.11). Catalysed by 3-methyl-2-oxobutanoate hydroxymethyltransferase: panB (HHS_04580).
* 5,10-Methylenetetrahydrofolate <=> 5-Methyltetrahydrofolate. 5-Methyltetrahydrofolate + NAD+ <=> 5,10-Methylenetetrahydrofolate + NADH + H+ (R07168, EC 1.5.1.54). Catalysed by methylenetetrahydrofolate reductase (NADH): metF (HHS_01120).
* Inosine <=> Hypoxanthine. Inosine + Orthophosphate <=> Hypoxanthine + alpha-D-Ribose 1-phosphate (R01863, EC 2.4.2.1). Catalysed by purine-nucleoside phosphorylase: deoD.
* (S)-Allantoin <=> Allantoate. (S)-Allantoin + H2O <=> Allantoate (R02425, EC 3.5.2.5). Catalysed by allantoinase: HHS_08220.
* L-Threonine <=> 2-Oxobutanoate. L-Threonine <=> 2-Oxobutanoate + Ammonia (R00996, EC 4.3.1.19). Catalysed by threonine dehydratase: ilvA (HHS_02000).
* 7,8-Dihydroneopterin 3'-triphosphate <=> 6-Pyruvoyltetrahydropterin. 7,8-Dihydroneopterin 3'-triphosphate <=> 6-Pyruvoyltetrahydropterin + Triphosphate (R04286, EC 4.2.3.12). Catalysed by 6-pyruvoyltetrahydropterin/6-carboxytetrahydropterin synthase: HHS_01670.
* Ammonia <=> L-Glutamine. ATP + L-Glutamate + Ammonia <=> ADP + Orthophosphate + L-Glutamine (R00253, EC 6.3.1.2). Catalysed by glutamine synthetase: glnA (HHS_00750).
* (2R)-3-Sulfolactate <=> 3-Sulfopyruvate. (2R)-3-Sulfolactate + NAD+ <=> 3-Sulfopyruvate + NADH + H+ (R07136, EC 1.1.1.37). Catalysed by malate dehydrogenase: mdh.
* N-Acetylornithine <=> L-Ornithine. N-Acetylornithine + H2O <=> Acetate + L-Ornithine (R00669, EC 3.5.1.16). Catalysed by acetylornithine deacetylase: argE.
* (R)-Pantoate + beta-Alanine <=> Pantothenate. ATP + (R)-Pantoate + beta-Alanine <=> AMP + Diphosphate + Pantothenate (R02473, EC 6.3.2.1). Catalysed by pantoate--beta-alanine ligase: panC (HHS_04590).
* O-Phospho-L-homoserine <=> L-Threonine. O-Phospho-L-homoserine + H2O <=> L-Threonine + Orthophosphate (R01466, EC 4.2.3.1). Catalysed by threonine synthase: thrC (HHS_05090).
* L-Serine <=> Pyruvate. L-Serine <=> Pyruvate + Ammonia (R00220, EC 4.3.1.19). Catalysed by threonine dehydratase: ilvA.
* Agmatine <=> Putrescine. Agmatine + H2O <=> Putrescine + Urea (R01157, EC 3.5.3.11). Catalysed by agmatinase: speB (HHS_03110).
* (S)-1-Pyrroline-5-carboxylate <=> L-Proline. L-Proline + NADP+ <=> (S)-1-Pyrroline-5-carboxylate + NADPH + H+ (R01251, EC 1.5.1.2). Catalysed by pyrroline-5-carboxylate reductase: proC (HHS_08130).
* Dihydrolipoylprotein <=> Lipoylprotein. Dihydrolipoylprotein + NAD+ <=> Lipoylprotein + NADH + H+ (R03815, EC 1.8.1.4). Catalysed by dihydrolipoyl dehydrogenase: lpdA.
* sn-Glycerol 3-phosphate <=> 1-Acyl-sn-glycerol 3-phosphate. sn-Glycerol 3-phosphate + Acyl-CoA <=> 1-Acyl-sn-glycerol 3-phosphate + CoA (R00851, EC 2.3.1.15). Catalysed by glycerol-3-phosphate O-acyltransferase: plsB (HHS_01280).
* 1-Acyl-sn-glycerol 3-phosphate <=> Phosphatidate. Phosphatidate + CoA <=> 1-Acyl-sn-glycerol 3-phosphate + Acyl-CoA (R02241, EC 2.3.1.51). Catalysed by 1-acyl-sn-glycerol-3-phosphate acyltransferase: HHS_03090.
* (S)-1-Pyrroline-5-carboxylate <=> L-Proline. L-Proline + NAD+ <=> (S)-1-Pyrroline-5-carboxylate + NADH + H+ (R01248, EC 1.5.1.2). Catalysed by pyrroline-5-carboxylate reductase: proC.
* L-Arogenate <=> L-Phenylalanine. L-Arogenate <=> L-Phenylalanine + H2O + CO2 (R00691, EC 4.2.1.51). Catalysed by chorismate mutase / prephenate dehydratase: pheA.
* D-Glucose 1-phosphate <=> D-Glucose 6-phosphate (R08639, EC 5.4.2.2). Catalysed by phosphoglucomutase: pgm.
* Ubiquinone + NADH + H+ => Ubiquinol + NAD+. Ubiquinone + NADH + H+ + 4 H+ <=> Ubiquinol + NAD+ + 4 H+ (R11945, EC 7.1.1.2). Catalysed by NADH-quinone oxidoreductase subunit A: nuoA (HHS_05420); NADH-quinone oxidoreductase subunit B: nuoB (HHS_05430); NADH-quinone oxidoreductase subunit E: nuoE (HHS_05450); NADH-quinone oxidoreductase subunit F: nuoF (HHS_05460); NADH-quinone oxidoreductase subunit G: nuoG (HHS_05470); NADH-quinone oxidoreductase subunit H: HHS_05480; NADH-quinone oxidoreductase subunit I: nuoI (HHS_05490); NADH-quinone oxidoreductase subunit J: nuoJ (HHS_05500); NADH-quinone oxidoreductase subunit K: HHS_05510; NADH-quinone oxidoreductase subunit L: nuoL (HHS_05520); NADH-quinone oxidoreductase subunit M: nuoM (HHS_05530); NADH-quinone oxidoreductase subunit N: nuoN (HHS_05540); NADH-quinone oxidoreductase subunit C/D: nuoC (HHS_05440).
* D-Ribose 5-phosphate <=> 5-Phospho-alpha-D-ribose 1-diphosphate. ATP + D-Ribose 5-phosphate <=> AMP + 5-Phospho-alpha-D-ribose 1-diphosphate (R01049, EC 2.7.6.1). Catalysed by ribose-phosphate pyrophosphokinase: prs (HHS_05850).
* 2-Oxoadipate <=> Glutaryl-CoA. 2-Oxoadipate + CoA + NAD+ <=> Glutaryl-CoA + CO2 + NADH + H+ (R01933, EC 1.2.1.-). Catalysed by dihydrolipoyl dehydrogenase: lpdA; 2-oxoglutarate dehydrogenase E2 component (dihydrolipoamide succinyltransferase): HHS_07510.
* Malonyl-[acyl-carrier protein] + Hexadecanoyl-[acp] <=> 3-Oxostearoyl-[acp]. Hexadecanoyl-[acp] + Malonyl-[acyl-carrier protein] <=> 3-Oxostearoyl-[acp] + Acyl-carrier protein + CO2 (R07762, EC 2.3.1.41). Catalysed by 3-oxoacyl-[acyl-carrier-protein] synthase I: fabB.
* 3-Oxostearoyl-[acp] <=> (3R)-3-Hydroxyoctadecanoyl-[acyl-carrier protein]. 3-Oxostearoyl-[acp] + NADPH + H+ <=> (3R)-3-Hydroxyoctadecanoyl-[acyl-carrier protein] + NADP+ (R07763, EC 1.1.1.100). Catalysed by 3-oxoacyl-[acyl-carrier protein] reductase: fabG.
* (3R)-3-Hydroxyoctadecanoyl-[acyl-carrier protein] <=> (2E)-Octadecenoyl-[acp]. (3R)-3-Hydroxyoctadecanoyl-[acyl-carrier protein] <=> (2E)-Octadecenoyl-[acp] + H2O (R07764, EC 2.3.1.-, 4.2.1.-). Catalysed by 3-hydroxyacyl-[acyl-carrier-protein] dehydratase: fabZ.
* (2E)-Octadecenoyl-[acp] <=> Octadecanoyl-[acyl-carrier protein]. (2E)-Octadecenoyl-[acp] + NADH + H+ <=> Octadecanoyl-[acyl-carrier protein] + NAD+ (R07765, EC 1.3.1.9). Catalysed by enoyl-[acyl-carrier protein] reductase I: HHS_06340.
* CoA <=> Acyl-carrier protein. CoA + Apo-[acyl-carrier protein] <=> Adenosine 3',5'-bisphosphate + Acyl-carrier protein (R01625, EC 2.7.8.7). Catalysed by holo-[acyl-carrier protein] synthase: acpS (HHS_04140).
* L-Glutamate <=> L-Glutamine. L-Glutamine + H2O <=> L-Glutamate + Ammonia (R00256, EC 6.3.5.5). Catalysed by carbamoyl-phosphate synthase large subunit: carB; carbamoyl-phosphate synthase small subunit: carA.
* L-Glutamate <=> D-Glutamate (R00260, EC 5.1.1.3). Catalysed by glutamate racemase: HHS_01180.
* L-Glutamate <=> (S)-1-Pyrroline-5-carboxylate. (S)-1-Pyrroline-5-carboxylate + NAD+ + 2 H2O <=> L-Glutamate + NADH + H+ (R00707, EC 1.2.1.88). Catalysed by RHH-type transcriptional regulator, proline utilization regulon repressor / proline dehydrogenase / delta 1-pyrroline-5-carboxylate dehydrogenase: putA.
* (4R)-4-Hydroxy-2-oxoglutarate <=> L-erythro-4-Hydroxyglutamate. L-erythro-4-Hydroxyglutamate + 2-Oxoglutarate <=> (4R)-4-Hydroxy-2-oxoglutarate + L-Glutamate (R05052, EC 2.6.1.1). Catalysed by aspartate aminotransferase: aspC.
* L-erythro-4-Hydroxyglutamate <=> L-1-Pyrroline-3-hydroxy-5-carboxylate. L-1-Pyrroline-3-hydroxy-5-carboxylate + NAD+ + 2 H2O <=> L-erythro-4-Hydroxyglutamate + NADH + H+ (R04444, EC 1.2.1.88). Catalysed by RHH-type transcriptional regulator, proline utilization regulon repressor / proline dehydrogenase / delta 1-pyrroline-5-carboxylate dehydrogenase: putA.

Name of this pathway: Metabolic pathways - Candidatus Pantoea carbekii
KEGG pathway hhs01100
